Path2Models BMID000000141804: Glycerolipid metabolism
Organism: Sulfurimonas autotrophica (strain ATCC BAA-671 / DSM 16294 / JCM 11897 / OK10)
4 reactions and 6 genes.
The model assigns no subsystems; reactions are grouped by the KEGG pathway of their KEGG reaction, so a group may be only a fragment of its pathway. Arrows are two-way because the pipeline did not curate directions.

1. acyl-CoA:1-acyl-sn-glycerol-3-phosphate 2-O-acyltransferase (MNXR7806_i), EC 2.3.1.51
   a 1,2-diacylglycerol-3-phosphate + CoA <=> 1-acyl-sn-glycerol 3-phosphate + acyl-CoA  (intracellular)
   Genes: Saut_0969 or Saut_1633

2. acyl-CoA:sn-glycerol-3-phosphate 1-O-acyltransferase (MNXR6027_i), EC 2.3.1.15
   CoA + 1-acyl-sn-glycerol 3-phosphate <=> acyl-CoA + sn-glycerol 3-phosphate(2-)  (intracellular)
   Genes: Saut_0515 or Saut_0692

3. ATP:1,2-diacylglycerol 3-phosphotransferase (MNXR1417_i), EC 2.7.1.107
   H(+) + a 1,2-diacylglycerol-3-phosphate + ADP <=> ATP + 1,2-diacyl-sn-glycerol  (intracellular)
   Genes: Saut_1040 or MetaCyc_GH0V_1073_MONOMER

4. 1,2-diacyl-sn-glycerol 3-phosphate phosphohydrolase (MNXR4097_i), EC 3.1.3.4, 3.1.3.81
   1,2-diacyl-sn-glycerol + phosphate <=> a 1,2-diacylglycerol-3-phosphate + H2O  (intracellular)
   Genes: Saut_1040

Genes: Saut_0969, Saut_1633, Saut_0515, Saut_0692, Saut_1040, MetaCyc_GH0V_1073_MONOMER